WT_bin_22_pep (JianfengLiu1/Biohydrogen_GEMs_iMeta): Threonine and Lysine Metabolism
Organism: an organism or community that the file does not name
10 reactions and 7 genes.
The model file names no subsystems; reactions are grouped by the subsystem or pathway that their identifiers have in BiGG, VMH, KEGG or MetaCyc, so a group may be only a fragment of its pathway.

1. Aspartate-semialdehyde dehydrogenase, EC 1.2.1.11
   L-Aspartate 4-semialdehyde + NADP+ + Phosphate <-> 4-Phospho-L-aspartate + H+ + NADPH  (cytosol)
   Genes: WT_bin_22_GM001138

2. Aspartate kinase, EC 2.7.2.4
   L-Aspartate + ATP <-> 4-Phospho-L-aspartate + ADP  (cytosol)
   Genes: WT_bin_22_GM000838

3. Dihydrodipicolinate synthase
   L-Aspartate 4-semialdehyde + Pyruvate -> 2,3-Dihydrodipicolinate + 2 H2O + H+  (cytosol)

4. Dihydrodipicolinate reductase (NADPH), EC 1.3.1.26
   2,3-Dihydrodipicolinate + H+ + NADPH -> NADP+ + 2,3,4,5-Tetrahydrodipicolinate  (cytosol)
   Genes: WT_bin_22_GM001362

5. Tetrahydrodipicolinate succinylase, EC 2.3.1.117
   H2O + Succinyl-CoA + 2,3,4,5-Tetrahydrodipicolinate -> CoA + N-Succinyl-2-L-amino-6-oxoheptanedioate  (cytosol)

6. Succinyldiaminopimelate transaminase, EC 2.6.1.17
   2-Oxoglutarate + N-Succinyl-LL-2,6-diaminoheptanedioate <-> L-Glutamate + N-Succinyl-2-L-amino-6-oxoheptanedioate  (cytosol)
   Genes: WT_bin_22_GM000999 or WT_bin_22_GM001211

7. Succinyl-diaminopimelate desuccinylase, EC 3.5.1.18
   H2O + N-Succinyl-LL-2,6-diaminoheptanedioate -> LL-2,6-Diaminoheptanedioate + Succinate  (cytosol)

8. Diaminopimelate epimerase, EC 5.1.1.7
   LL-2,6-Diaminoheptanedioate <-> Meso-2,6-Diaminoheptanedioate  (cytosol)

9. Diaminopimelate decarboxylase, EC 4.1.1.20
   Meso-2,6-Diaminoheptanedioate + H+ -> CO2 + L-Lysine  (cytosol)
   Genes: WT_bin_22_GM000257 or WT_bin_22_GM001184

10. Threonine synthase, EC 4.2.3.1
   O-Phospho-L-homoserine + H2O -> Phosphate + L-Threonine  (cytosol)